Universal-model-MNXref-all (YunliEricHsieh/IMIC): Reactions with no subsystem (part 213 of 226)
Organism: an organism or community that the file does not name
64337 reactions.

59899. MNXR120284_c
   (2S)-2-Amino-8-hydroxyoctanoic acid <-> L-2-aminooctanedioate  (cytosol)

59900. MNXR173395_c
   H(+) + (25S)-3alpha,7alpha,12alpha-trihydroxy-5beta-cholestan-26-oyl-CoA + FAD <-> FADH2 + (24E)-3alpha,7alpha,12alpha-trihydroxy-5beta-cholest-24-en-26-oyl-CoA  (cytosol)

59901. MNXR122202_c
   UNKNOWN <-> tropinone  (cytosol)

59902. MNXR183657_c
   UNKNOWN <-> 11a-hydroxytetracycline-6,12-hemiketal  (cytosol)

59903. MNXR186331_c
   11a-hydroxytetracycline <-> 11a-hydroxytetracycline-6,12-hemiketal  (cytosol)

59904. MNXR183500_c
   3-Decanoyl-[acyl-carrier protein] <-> n-7 Unsaturated acyl-[acyl-carrier protein]  (cytosol)

59905. MNXR150276_c
   (S)-6-O-methylnorlaudanosoline <-> (S)-coclaurine  (cytosol)

59906. MNXR150277_c
   (R)-norreticuline <-> (S)-coclaurine  (cytosol)

59907. MNXR183668_c
   an unknown oxygen source + (S)-coclaurine <-> (S)-6-O-methylnorlaudanosoline  (cytosol)

59908. MNXR133268_c
   4-Chlorophenyl phosphate + H2O <-> 4-chlorophenol + phosphate  (cytosol)

59909. MNXR133617_c
   1,5-anhydro-D-fructose + 4-chlorophenol <-> p-Chlorophenyl-alpha-D-Glucopyranoside  (cytosol)

59910. MNXR164584_c
   ATP + an L-glutamyl-[tRNAGlu] <-> ADP + a 5-phosphooxy-L-glutamyl-[tRNAGln]  (cytosol)

59911. MNXR192306_c
   2 H(+) + FADH2 + resorcinol + O2 <-> FAD + benzene-1,2,4-triol + H2O  (cytosol)

59912. MNXR192307_c
   FADH2 + resorcinol + O2 <-> H(+) + FAD + benzene-1,2,4-triol + H2O  (cytosol)

59913. MNXR193628_c
   creatinine phosphate + H2O <-> N-phosphocreatine  (cytosol)

59914. MNXR96916_c
   creatinine + phosphate <-> N-phosphocreatine  (cytosol)

59915. MNXR142811_c
   Dolichol phosphate, human liver homolog + 10 H2O <-> dolichol + 10 phosphate  (cytosol)

59916. MNXR193082_c
   CO2 + N,O-dimethylhydroxylamine + 4-chloroaniline <-> Monolinuron + H2O  (cytosol)

59917. MNXR136742_c
   3-Carbamoyl-2-phenylpropionaldehyde <-> Atropaldehyde  (cytosol)

59918. MNXR177358_c
   (5R)-carbapenem-3-carboxylate <-> (3S,5R)-carbapenam  (cytosol)

59919. MNXR122564_c
   (3S,5S)-carbapenam-3-caboxylate <-> (3S,5R)-carbapenam  (cytosol)

59920. MNXR134743_c
   3-Methylpyrrole-2,4-dicarboxylic acid + ATP + 3-amino-4,7-dihydroxy-8-methylcoumarin <-> H(+) + diphosphate + Coumeroic acid + AMP  (cytosol)

59921. MNXR134744_c
   H(+) + diphosphate + Coumermic acid + AMP <-> ATP + 3-amino-4,7-dihydroxy-8-methylcoumarin + Coumeroic acid  (cytosol)

59922. MNXR135527_c
   3-amino-4,7-dihydroxy-8-methylcoumarin <-> 2-Hydroxy-3-methyl-beta-keto-L-tyrosyl-[pcp]  (cytosol)

59923. MNXR135526_c
   2-Hydroxy-3-methyl-beta-keto-L-tyrosyl-[pcp] <-> 3-Methyl-beta-keto-L-tyrosyl-[pcp]  (cytosol)

59924. MNXR192231_c
   FADH2 + trans-2-Enoyl-OPC8-CoA <-> H(+) + FAD + OPC8-CoA  (cytosol)

59925. MNXR135667_c
   4,4',6,6'-Tetranitro-2,2'-azoxytoluene <-> 2-hydroxylamino-4,6-dinitrotoluene  (cytosol)

59926. MNXR177387_c
   rotenone <-> amorphigenin  (cytosol)

59927. MNXR177388_c
   4'-hydroxy-rot-2'-enonate <-> amorphigenin  (cytosol)

59928. MNXR177389_c
   5'-hydroxy-rot-2'-enonate <-> amorphigenin  (cytosol)

59929. MNXR170234_c
   2-(5Z,8Z,11Z,14Z)-eicosatetraenoyl-sn-glycero-3-phosphoethanolamine + 2 O2 <-> 2-(prostaglandin G2)-sn-glycero-3-phosphoethanolamine  (cytosol)

59930. MNXR180665_c
   FADH2 + 7-dehydrodesmosterol <-> H(+) + FAD + 5alpha-cholesta-7,24-dien-3beta-ol  (cytosol)

59931. MNXR97221_c
   2 H(+) + FADH2 + 7-dehydrodesmosterol <-> FAD + 5alpha-cholesta-7,24-dien-3beta-ol  (cytosol)

59932. MNXR113898_c
   Terpendole B <-> 13-Desoxyterpendole I  (cytosol)

59933. MNXR116902_c
   Lysergic acid <-> paspalate  (cytosol)

59934. MNXR166081_c
   H(+) + [(1R)-2,2,3-trimethyl-2-oxocyclopent-3-en-1-yl]acetate <-> (1S,4S)-5-oxo-1,2-campholide  (cytosol)

59935. MNXR166937_c
   H(+) + [(1R)-2,2,3-trimethyl-2-oxocyclopent-3-en-1-yl]acetate <-> (1R,4R)-5-oxo-1,2-campholide  (cytosol)

59936. MNXR191161_c
   Phosphatidylglycerol (homo sapiens) + phosphate <-> Phosphatidyl glycerol phosphate (homo sapiens) + H2O  (cytosol)

59937. MNXR195225_c
   Albumin + aflatoxin B1 <-> Aflatoxin B1-albumin complex  (cytosol)

59938. MNXR134735_c
   mithramycin <-> Premithramycin B  (cytosol)

59939. MNXR172727_c
   2 H(+) + NADPH + H2O <-> Adenosine 2',5'-bisphosphate + reduced beta-nicotinamide D-ribonucleotide  (cytosol)

59940. MNXR195358_c
   4 H(+) + AMP + phosphate <-> Adenosine 2',5'-bisphosphate + H2O  (cytosol)

59941. MNXR114405_c
   NADH + H2O <-> 2 H(+) + AMP + reduced beta-nicotinamide D-ribonucleotide  (cytosol)

59942. MNXR130677_c
   NADH + diphosphate <-> H(+) + ATP + reduced beta-nicotinamide D-ribonucleotide  (cytosol)

59943. MNXR119373_c
   6beta-hydroxy-syn-pimaradiene <-> 3beta-hydroxy-9beta-pimara-7,15-dien-19,6beta-olide  (cytosol)

59944. MNXR178584_c
   3beta-hydroxy-9beta-pimara-7,15-dien-19,6beta-olide <-> 9beta-hydroxy-pimara-7,15-diene  (cytosol)

59945. MNXR178583_c
   9beta-hydroxy-pimara-7,15-diene <-> syn-CDP  (cytosol)

59946. MNXR178567_c
   endo-stemarene <-> syn-CDP  (cytosol)

59947. MNXR178585_c
   3beta-hydroxy-9beta-pimara-7,15-dien-19,6beta-olide <-> momilactone A  (cytosol)

59948. MNXR178586_c
   Momilactone B <-> momilactone A  (cytosol)

59949. MNXR95023_c
   4-hydroxy-L-threonine + ATP <-> H(+) + ADP + 4-(phosphooxy)-L-threonine  (cytosol)

59950. MNXR95024_c
   4-hydroxy-L-threonine + phosphate <-> 4-(phosphooxy)-L-threonine + H2O  (cytosol)

59951. MNXR123019_c
   4-hydroxybenzoyl-acetate + ATP + CoA <-> diphosphate + 3-(4-hydroxyphenyl)-3-oxo-propanoyl-CoA + AMP  (cytosol)

59952. MNXR118193_c
   (S)-4-hydroxymandelonitrile <-> (R)-4-hydroxymandelonitrile  (cytosol)

59953. MNXR134300_c
   (2E)-geranyl diphosphate <-> Iridodial  (cytosol)

59954. MNXR170978_c
   CO2 + itaconate <-> H(+) + trans-aconitate  (cytosol)

59955. MNXR95382_c
   cis-aconitate <-> trans-aconitate  (cytosol)

59956. MNXR171595_c
   L-cysteinyl-[protein] + itaconate <-> S-(2,3-dicarboxypropyl)-L-cysteinyl-[protein]  (cytosol)

59957. MNXR188281_c
   itaconyl-CoA + ADP + phosphate <-> itaconate + ATP + CoA  (cytosol)

59958. MNXR133517_c
   (Z)-3-Fluoro-phosphoenolpyruvate + H2O <-> 3-Fluoro-2-phospho-D-glycerate  (cytosol)

59959. MNXR111621_c
   2,4,6-triaminotoluene <-> 2,4,6-trihydroxytoluene  (cytosol)

59960. MNXR120707_c
   trans,trans-2,4-dihydroxy-5-methyl-6-oxo-2,4-hexadienoic acid <-> 2 H(+) + 4-hydroxy-2-keto-5-methyl-6-oxo-3-hexenoate  (cytosol)

59961. MNXR111629_c
   2,4-dihydroxylamino-6-nitrotoluene <-> 2-Amino-5-hydroxyl-4-hydroxylamino-6-nitrotoluene  (cytosol)

59962. MNXR194930_c
   4 H(+) + 4-fluorobenzoic acid + CoA <-> 4-fluorobenzoyl-CoA + H2O  (cytosol)

59963. MNXR162313_c
   2-Methyl-6-solanyl-1,4-benzoquinol + H2O <-> 3-Nonaprenyl-4-hydroxybenzoate  (cytosol)

59964. MNXR134438_c
   (R)-4-hydroxy-4-methyl-2-oxoglutarate <-> 4-Carboxy-2-oxo-4-pentanoate + H2O  (cytosol)

59965. MNXR111561_c
   3,7-dimethyluric acid + H2O2 <-> O2 + theobromine + H2O  (cytosol)

59966. MNXR111560_c
   1,7-dimethyluric acid + H2O2 <-> O2 + 1,7-dimethylxanthine + H2O  (cytosol)

59967. MNXR180141_c
   1,7-dimethyluric acid <-> 1,7-dimethylxanthine + H2O  (cytosol)

59968. MNXR172628_c
   4-Amino-2,5-cyclohexadien-1-one + 2 H2O <-> 4-aminophenol + H2O2  (cytosol)

59969. MNXR120041_c
   (3R,4R)-7,2,4,2'-tetrahydroxy-4',5'-methylenedioxyisoflav-3-ene <-> (+)-6a-hydroxymaackiain + H2O  (cytosol)

59970. MNXR135632_c
   (+)-pisatin <-> (+)-6a-hydroxymaackiain  (cytosol)

59971. MNXR110432_c
   Urdamycinone F <-> Aquayamycin + H2O  (cytosol)

59972. MNXR134704_c
   Urdamycinone B <-> Urdamycinone F  (cytosol)

59973. MNXR110429_c
   Urdamycinone B <-> 104-2  (cytosol)

59974. MNXR151148_c
   an aliphatic nitrile + H2O <-> Aldoxime  (cytosol)

59975. MNXR190176_c
   H(+) + N-acetyl-D-mannosamine + ATP <-> N-acetyl-D-mannosamine 6-phosphate + ADP  (cytosol)

59976. MNXR173965_c
   6-(2-amino-2-carboxyethyl)-7,8-dioxo-1,2,3,4,7,8-hexahydroquinoline-2,4-dicarboxylate + 3 O2 <-> 2,4,6-tricarboxylic-pyrrolo[2,3-5,6]quinoline 8,9-quinone + 2 H2O2 + 2 H2O  (cytosol)

59977. MNXR97800_c
   2 H(+) + FADH2 + 7-dehydrodesmosterol <-> FAD + desmosterol  (cytosol)

59978. MNXR113058_c
   H(+) + fluoroacetate + CoA <-> fluoroacetyl-CoA + H2O  (cytosol)

59979. MNXR133852_c
   diphosphate + fluoroacetyl-CoA + AMP <-> fluoroacetate + ATP + CoA  (cytosol)

59980. MNXR97123_c
   Diacylglycerol (homo sapiens, C18:1, C18:1) + ATP <-> Phosphatidic acid (homo sapiens, C18:1, C18:1) + ADP  (cytosol)

59981. MNXR110803_c
   2,2-Dichloroacetaldehyde + H2O <-> 2,2-Dichloro-1,1-ethanediol  (cytosol)

59982. MNXR163769_c
   diphosphate + AMP + 2-[(L-alanin-3-ylcarbamoyl)methyl]-3-(2-aminoethylcarbamoyl)-2-hydroxypropanoate <-> ATP + (S)-2,3-diaminopropanoate + 2-[(2-aminoethylcarbamoyl)methyl]-2-hydroxybutanedioate  (cytosol)

59983. MNXR112763_c
   aclacinomycin N <-> aclacinomycin S  (cytosol)

59984. MNXR112771_c
   UWM6 <-> Rabelomycin  (cytosol)

59985. MNXR110426_c
   Tetrangomycin <-> Rabelomycin  (cytosol)

59986. MNXR112776_c
   Rabelomycin <-> 11-Deoxylandomycinone  (cytosol)

59987. MNXR112777_c
   Landomycin H <-> 11-Deoxylandomycinone  (cytosol)

59988. MNXR117270_c
   UWM6 + O2 <-> Rabelomycin + 2 H2O  (cytosol)

59989. MNXR134701_c
   Urdamycinone B <-> Tetrangomycin  (cytosol)

59990. MNXR110420_c
   tetrangulol + H2O <-> Tetrangomycin  (cytosol)

59991. MNXR134699_c
   CO2 + Tetrangomycin <-> 2-Decarboxytetrangomycin  (cytosol)

59992. MNXR134736_c
   Fridamycin E <-> 2-Decarboxytetrangomycin  (cytosol)

59993. MNXR134700_c
   104-1 <-> Tetrangomycin  (cytosol)

59994. MNXR177129_c
   4,21-dehydrogeissoschizine + H2O <-> strictosidine aglycone  (cytosol)

59995. MNXR186997_c
   strictosidine aglycone <-> (-)-tabersonine  (cytosol)

59996. MNXR149390_c
   (-)-tabersonine <-> (-)-minovincinine  (cytosol)

59997. MNXR149391_c
   (-)-tabersonine + H2O <-> (-)-minovincinine  (cytosol)

59998. MNXR164523_c
   (-)-tabersonine <-> dehydrosecodine  (cytosol)

59999. MNXR164524_c
   catharanthine <-> dehydrosecodine  (cytosol)

60000. MNXR176592_c
   (R)-2-hydroxyglutaryl-CoA <-> 2-Oxoglutaryl-CoA  (cytosol)

60001. MNXR109904_c
   H(+) + 19-epi-Cathenamine <-> 4,21-dehydrogeissoschizine  (cytosol)

60002. MNXR174239_c
   Acyl-homoserine-lactones + H2O <-> Acyl-homoserines  (cytosol)

60003. MNXR187593_c
   2 Peptides-holder <-> an insulin B-chain + H2O  (cytosol)

60004. MNXR97626_c
   L-adenosylselenohomocysteine + DNA 5-methylcytosine <-> L-adenosylselenomethionine + DNA  (cytosol)

60005. MNXR112617_c
   1,6-Dimethoxypyrene + R <-> CH3-R + 1-Hydroxy-6-methoxypyrene  (cytosol)

60006. MNXR112616_c
   1-Hydroxy-6-methoxypyrene <-> 1-Methoxypyrene-6,7-oxide  (cytosol)

60007. MNXR112615_c
   O2 + 1-Methoxypyrene <-> 1-Methoxypyrene-6,7-oxide + H2O  (cytosol)

60008. MNXR130480_c
   Receptor JAK complex <-> JAK-1 + R  (cytosol)

60009. MNXR134570_c
   erythromycin B <-> erythromycin A  (cytosol)

60010. MNXR165238_c
   erythromycin A + H2O <-> H(+) + hydrolyzed erythromycin A  (cytosol)

60011. MNXR114650_c
   CO2 + resorcinol <-> H(+) + 2,6-dihydroxybenzoate  (cytosol)

60012. MNXR182008_c
   4 3-benzosemiquinone + 2 H2O <-> 4 resorcinol + O2  (cytosol)

60013. MNXR180001_c
   CO2 + 2-all-trans-octaprenylphenol <-> 4-hydroxy-3-all-trans-octaprenylbenzoate + ADP  (cytosol)

60014. MNXR119769_c
   3,6-anhydro-L-galactofuranose <-> 3,6-anhydro-alpha-L-galactopyranose  (cytosol)

60015. MNXR96246_c
   Beta-glucans + taurodeoxycholate <-> Beta glucan-taurodeoxycholic acid complex  (cytosol)

60016. MNXR114688_c
   (R)-2-Aza-beta-tyrosine <-> Azatyrosine  (cytosol)

60017. MNXR176511_c
   4-(L-alanin-3-yl)-2-hydroxy-cis,cis-muconate 6-semialdehyde <-> Stizolobic acid  (cytosol)

60018. MNXR149579_c
   dTDP-4-dehydro-beta-L-rhamnose <-> dTDP-4-oxo-2,6-dideoxy-L-mannose  (cytosol)

60019. MNXR137902_c
   dTDP-4-oxo-2,6-dideoxy-L-mannose <-> dTDP 1-ester with 2,6-dideoxy-L-erythro-hexopyranos-3-ulose  (cytosol)

60020. MNXR133001_c
   CO2 + 4-nitrobenzaldehyde <-> H(+) + 4-Nitrobenzoylformate  (cytosol)

60021. MNXR97116_c
   Diacylglycerol (homo sapiens, C16:0, C18:1) cytosol + ATP <-> Phosphatidic acid (homo sapiens, C16:0, C18:1) + ADP  (cytosol)

60022. MNXR112443_c
   aldosterone hemiacetal <-> aldosterone  (cytosol)

60023. MNXR154404_c
   3 Hydroxy 4 acetylthiobutanoic acid + ATP + CoA <-> 3 Hydroxy 4 acetylthiobutanyl CoA + diphosphate + AMP  (cytosol)

60024. MNXR162528_c
   4 acetylthiobut 2 enoyl CoA + H2O <-> 3 Hydroxy 4 acetylthiobutanyl CoA  (cytosol)

60025. MNXR162565_c
   3 Hydroxy 4 acetylthiobutanoic acid + CoA <-> 3 Hydroxy 4 acetylthiobutanyl CoA + H2O  (cytosol)

60026. MNXR154392_c
   3 Hydroxypentanoic acid + ATP + CoA <-> 3 Hydroxpypentoyl CoA + diphosphate + AMP  (cytosol)

60027. MNXR162539_c
   3 Hydroxpypentoyl CoA <-> Pent-2-enoyl-CoA + H2O  (cytosol)

60028. MNXR162552_c
   3 Hydroxypentanoic acid + CoA <-> 3 Hydroxpypentoyl CoA + H2O  (cytosol)

60029. MNXR147909_c
   Scytalone <-> 1,3,8-naphthalenetriol + H2O  (cytosol)

60030. MNXR167165_c
   H(+) + 2-hydroxyglutarate <-> (S)-alpha-hydroxyglutarate-gamma-lactone + H2O  (cytosol)

60031. MNXR150395_c
   N-acetyl-beta-D-glucosaminylamine + Peptide L-aspartate <-> 4-N-(N-Acetyl-D-glucosaminyl)-protein + H2O  (cytosol)

60032. MNXR150396_c
   N-acetyl-beta-D-glucosaminylamine + Protein aspartate <-> 4-N-(N-Acetyl-D-glucosaminyl)-protein + H2O  (cytosol)

60033. MNXR180038_c
   N-acetyl-beta-D-glucosaminylamine + ADP + Protein aspartate <-> 4-N-(N-Acetyl-D-glucosaminyl)-protein + H2O  (cytosol)

60034. MNXR185308_c
   [1-beta-D-fructofuranosyl-(2->1)-](n) beta-D-fructofuranosyl-(2->6)-alpha-D-glucopyranoside <-> an inulin  (cytosol)

60035. MNXR146038_c
   ATP + a 1-phosphatidyl-1D-myo-inositol 3-phosphate <-> ADP + 1-phosphatidyl-1D-myo-inositol 3,5-bisphosphate  (cytosol)

60036. MNXR146025_c
   a 1-phosphatidyl-1D-myo-inositol 5-phosphate + phosphate <-> 1-phosphatidyl-1D-myo-inositol 3,5-bisphosphate + H2O  (cytosol)

60037. MNXR151195_c
   a 1-phosphatidyl-1D-myo-inositol 3-phosphate + phosphate <-> 1-phosphatidyl-1D-myo-inositol 3,5-bisphosphate + H2O  (cytosol)

60038. MNXR110543_c
   pelargonidin 3-O-beta-D-glucoside <-> pelargonidin 3-O-(6-O-[(E)-caffeoyl]-beta-D-glucoside) 5-O-beta-D-glucoside  (cytosol)

60039. MNXR120395_c
   H(+) + (2E,4Z,5E)-2-hydroxy-7-oxo-(2-oxoethylidene)hepta-2,5-dienoate <-> (E)-caffeyl aldehyde + O2  (cytosol)

60040. MNXR120401_c
   H(+) + (2E,4Z,6E)-5-formyl-2-hydroxy-8-oxoocta-2,4,6-trienoate <-> (E)-caffeyl aldehyde + O2  (cytosol)

60041. MNXR192096_c
   barbituric acid + H2O <-> H(+) + 3-oxo-3-ureidopropanoate  (cytosol)

60042. MNXR192097_c
   barbiturate + H2O <-> 3-oxo-3-ureidopropanoate  (cytosol)

60043. MNXR192098_c
   barbiturate + H2O <-> 3-oxo-3-ureidopropanoate  (cytosol)

60044. MNXR192099_c
   Malonylurea + H2O <-> 3-oxo-3-ureidopropanoate  (cytosol)

60045. MNXR106337_c
   2 H(+) + 2 Mn(2+) + H2O2 <-> 2 Mn(3+) + 2 H2O  (cytosol)

60046. MNXR117066_c
   12 H(+) + 4 MnO2 <-> 4 Mn(3+) + O2 + 6 H2O  (cytosol)

60047. MNXR117067_c
   4 H(+) + 4 Mn(2+) + O2 <-> 4 Mn(3+) + 2 H2O  (cytosol)

60048. MNXR121446_c
   4 H(+) + 2 MnO2 <-> 2 Mn(2+) + O2 + 2 H2O  (cytosol)

60049. MNXR121447_c
   8 H(+) + 4 MnO2 <-> 4 Mn(2+) + 2 H2O2 + O2 + 2 H2O  (cytosol)

60050. MNXR178455_c
   Mn(2+) + G6420-MONOMER <-> CPLX0-7701  (cytosol)

60051. MNXR120204_c
   diphosphate + malonamoyl-CoA + AMP <-> 3 H(+) + malonamic acid + ATP + CoA  (cytosol)

60052. MNXR121310_c
   O-(S-malonamoylpantetheine-4'-phosphoryl)serine residue + CoA <-> an OxyC acyl-carrier protein + malonamoyl-CoA  (cytosol)

60053. MNXR134560_c
   2-oxosuccinamate + CoA <-> CO2 + malonamoyl-CoA  (cytosol)

60054. MNXR165749_c
   [alginate](n) + GDP-alpha-D-mannuronate <-> [alginate](n+1) + GDP  (cytosol)

60055. MNXR168956_c
   [(1->4)-beta-D-mannuronosyl](n) + GDP-alpha-D-mannuronate <-> [(1->4)-beta-D-mannuronosyl](n+1) + GDP  (cytosol)

60056. MNXR177597_c
   GDP-guluronate + GDP-alpha-D-mannuronate <-> ALGINATE  (cytosol)

60057. MNXR176569_c
   ALGINATE <-> Oligosaccharide-With-4-deoxy-D-gluc + H2O  (cytosol)

60058. MNXR184049_c
   4-deoxy-alpha-L-erythro-hex-4-enopyranuronate-alpha-L-guluronate <-> ALGINATE  (cytosol)

60059. MNXR185966_c
   ALGINATE <-> Poly-beta-D-Mannuronate  (cytosol)

60060. MNXR186364_c
   GDP + Poly-beta-D-Mannuronate <-> GDP-alpha-D-mannuronate  (cytosol)

60061. MNXR186622_c
   4-deoxy-alpha-L-erythro-hex-4-enopyranuronate-beta-D-mannuronate <-> ALGINATE  (cytosol)

60062. MNXR137907_c
   (beta-D-Mannuronate)n <-> Alginate  (cytosol)

60063. MNXR183248_c
   Polymannuronate <-> Alginate  (cytosol)

60064. MNXR165046_c
   3,5,6-trichloropyridin-2-ol + O,O-diethyl hydrogen thiophosphate <-> chlorpyrifos + H2O  (cytosol)

60065. MNXR165052_c
   2-isopropyl-6-methylpyrimidin-4-ol + O,O-diethyl hydrogen thiophosphate <-> diazinon + H2O  (cytosol)

60066. MNXR165053_c
   O,O-diethyl hydrogen thiophosphate + chlorferron <-> coumaphos + H2O  (cytosol)

60067. MNXR187113_c
   urate + O2 + H2O <-> H2O2  (cytosol)

60068. MNXR195060_c
   malic acid + CoA <-> H(+) + (S)-malyl-CoA + H2O  (cytosol)

60069. MNXR147660_c
   D-xylonate <-> 2-dehydro-3-deoxy-D-arabinonate + H2O  (cytosol)

60070. MNXR147685_c
   L-arabinonate <-> 2-dehydro-3-deoxy-D-arabinonate + H2O  (cytosol)

60071. MNXR167253_c
   D-ribonate <-> 2-dehydro-3-deoxy-D-arabinonate + H2O  (cytosol)

60072. MNXR104259_c
   Salmochelin-S4 + H2O <-> Salmochelin-S2  (cytosol)

60073. MNXR178351_c
   peonidin 3-O-beta-D-glucoside <-> peonidin chloride  (cytosol)

60074. MNXR178352_c
   peonidin 3-O-beta-D-glucoside <-> Peonidin-3,5-O-di-beta-glucopyranoside  (cytosol)

60075. MNXR178353_c
   Peonidin-3-(p-coumaroyl)-rutinoside-5-glucoside <-> Peonidin-3,5-O-di-beta-glucopyranoside  (cytosol)

60076. MNXR110062_c
   ent-kaur-16-ene <-> Veatchine  (cytosol)

60077. MNXR111946_c
   ent-kaur-16-ene <-> stevioside  (cytosol)

60078. MNXR149448_c
   ent-kaur-16-ene <-> aconitine  (cytosol)

60079. MNXR172675_c
   3-Hydroxy-ent-kaurene + H2O <-> ent-kaur-16-ene + O2  (cytosol)

60080. MNXR171865_c
   H(+) + (S)-2-methylbutanoate + compactin diol lactone <-> mevastatin + H2O  (cytosol)

60081. MNXR171920_c
   H(+) + mevinic carboxylate <-> mevastatin + H2O  (cytosol)

60082. MNXR104152_c
   [2Fe-2S](2+) + SufBCD scaffold complex <-> SufBCD with bound [2Fe-2S] cluster  (cytosol)

60083. MNXR177053_c
   O2 + butein <-> sulfuretin + 2 H2O  (cytosol)

60084. MNXR142283_c
   2',4,4',6'-tetrahydroxychalcone 4'-O-beta-D-glucoside <-> 2',4,4',6'-tetrahydroxychalcone  (cytosol)

60085. MNXR181965_c
   H(+) + 2',4,4',6'-tetrahydroxychalcone <-> (R)-naringenin  (cytosol)

60086. MNXR132406_c
   Benzyloxycarbonyl-Tyr + serinamide <-> Benzyloxycarbonyl-Tyr-Ser-NH2 + H2O  (cytosol)

60087. MNXR129503_c
   2-Dehydro-3-deoxy-D-ribonate + H2O <-> D-ribonate  (cytosol)

60088. MNXR97114_c
   Diacylglycerol (homo sapiens, C16:0, C16:0) + ATP <-> Phosphatidic acid (homo sapiens, C16:0, C16:0) + ADP  (cytosol)

60089. MNXR120728_c
   diphosphate + N-acetyldemethylphosphinothricin adenylate <-> H(+) + ATP + N-acetyl-demethyl-L-phosphinothricin  (cytosol)

60090. MNXR189179_c
   (25R)-5beta-cholestane-3alpha,7alpha,12alpha,26-tetrol <-> 5beta-Cyprinolsulfate  (cytosol)

60091. MNXR103775_c
   H(+) + 12,20-dioxoleukotriene B4(1-) + H2O <-> 12-oxo-20-dihydroxy-leukotriene B4  (cytosol)

60092. MNXR149413_c
   loganate <-> 10-Deoxygeniposidic acid  (cytosol)

60093. MNXR109929_c
   10-Deoxygeniposidic acid <-> Geniposidic acid  (cytosol)

60094. MNXR109930_c
   asperuloside <-> Geniposidic acid  (cytosol)

60095. MNXR149414_c
   H(+) + loganate <-> 10-Deoxygeniposidic acid + H2O  (cytosol)

60096. MNXR151186_c
   H(+) + N-(butyryl)-L-homoserine <-> (+)-a(S)-butyr-amido-r-butyrolactone + H2O  (cytosol)

60097. MNXR132904_c
   4 H(+) + (E)-3-(indol-3-yl)acryloyl-CoA + H2O2 <-> 3-Indolepropionyl-CoA + O2  (cytosol)

60098. MNXR177453_c
   O2 + 2-methoxy-6-(all-trans-nonaprenyl)phenol <-> 2-methoxy-6-all-trans-nonaprenyl-1,4-benzoquinol + H2O  (cytosol)

60099. MNXR109667_c
   2 CO2 + 2 indan-1-one <-> 2 2-formylindan-1-one + O2  (cytosol)

60100. MNXR150965_c
   H(+) + 5-hydroxypentanoate <-> 5-valerolactone + H2O  (cytosol)

60101. MNXR150966_c
   H(+) + 5-hydroxypentanoate <-> gamma-valerolactone + H2O  (cytosol)

60102. MNXR112504_c
   1-piperideine <-> piperidine  (cytosol)

60103. MNXR108574_c
   H(+) + CoA + N-[(E,E)-piperoyl]piperidine <-> piperidine + (E,E)-piperoyl-CoA  (cytosol)

60104. MNXR187135_c
   piperidine + (E,E)-piperoyl-CoA <-> CoA  (cytosol)

60105. MNXR134738_c
   1-piperideine <-> L-lupinate  (cytosol)

60106. MNXR137829_c
   delta-aminovalerate <-> 1-piperideine + 2 H2O  (cytosol)

60107. MNXR194647_c
   5,7-dihydroxy-4-methylphthalide + H2O <-> H(+) + 4,6-dihydroxy-2-(hydroxymethyl)-3-methylbenzoate  (cytosol)

60108. MNXR194290_c
   8-epi-ilicicolin H <-> 3-[(2E,4E,8S,10E,12Z)-4,8-dimethyltetradeca-2,4,10,12-tetraenoyl]-4-hydroxy-5-(4-hydroxyphenyl)-1,2-dihydropyridin-2-one  (cytosol)

60109. MNXR194293_c
   3-[(2E,4E,8S,10E,12Z)-4,8-dimethyltetradeca-2,4,10,12-tetraenoyl]-4-hydroxy-5-(4-hydroxyphenyl)-1,2-dihydropyridin-2-one <-> ilicicolin H  (cytosol)

60110. MNXR194292_c
   8-epi-ilicicolin H <-> ilicicolin H  (cytosol)

60111. MNXR122701_c
   H(+) + 4-(1-methyl-2-pyrrolidinyl)-3-oxobutanoate + CO2 <-> 3-Oxoglutaric acid + 1-methylpyrrolinium  (cytosol)

60112. MNXR151328_c
   CO2 + 1-methylpyrrolinium <-> 1-(1-methylpyrrolidin-2-yl)acetone  (cytosol)

60113. MNXR139835_c
   6-hydroxy-N-methylmyosmine + H2O2 <-> (S)-6-hydroxynicotine + O2  (cytosol)

60114. MNXR129398_c
   3-Methyl-7-amino-8-oxo-5-thia-1-azabicyclo[4.2.0]oct-2-ene-2-carboxylic acid + D-alpha-phenylglycine <-> cephalexin + H2O  (cytosol)

60115. MNXR133719_c
   7-Desacetoxycephalosporanic acid + D-alpha-phenylglycine <-> cephalexin + H2O  (cytosol)

60116. MNXR192775_c
   dihydro-heme d1 <-> 12,18-didecarboxysiroheme  (cytosol)

60117. MNXR187549_c
   Pre-tRNA-5-prime-half-molecules-2P + ATP + p-his-tRNAS <-> diphosphate + AMP + 2-phospho-ligated-tRNA  (cytosol)

60118. MNXR109614_c
   4-chlorobenzoate <-> (2E,4E)-3,8,8,8-tetrachloro-7-(4-chlorophenyl)-2-hydroxy-6-oxo-octa-2,4-dienoate  (cytosol)

60119. MNXR109430_c
   H(+) + (2E,4E)-3,8,8,8-tetrachloro-7-(4-chlorophenyl)-2-hydroxy-6-oxo-octa-2,4-dienoate <-> 2,3-dihydroxy-DDT + O2  (cytosol)

60120. MNXR149201_c
   2 H(+) + (2E)-2-hydroxypenta-2,4-dienoate + 4-chlorobenzoate <-> 2-Hydroxy-6-oxo-6-(4'-chlorophenyl)-hexa-2,4-dienoate + H2O  (cytosol)

60121. MNXR109420_c
   2-Hydroxy-6-oxo-6-(4'-chlorophenyl)-hexa-2,4-dienoate <-> 4'-chlorobiphenyl-2,3-diol + O2  (cytosol)

60122. MNXR131572_c
   4-Methoxybenzoyl-CoA + H2O <-> 4-methoxybenzoate + CoA  (cytosol)

60123. MNXR100769_c
   [2Fe-2S](2+) + IscU scaffold protein <-> IscU with bound [2Fe-2S] cluster  (cytosol)

60124. MNXR177310_c
   5-hydroxy-6-methylpyridine-3,4-dicarboxylate <-> 5-formyl-3-hydroxy-2-methylpyridine-4-carboxylate + H2O  (cytosol)

60125. MNXR130187_c
   3-Pyridinealdehyde-NAD+ + 2 H2O <-> 3-Pyridinealdehyde-NADH + H2O2  (cytosol)

60126. MNXR165061_c
   (2E)-geranyl diphosphate + a 5-[(methylamino)methyl]-2-thiouridine34 in tRNA <-> diphosphate + a 5-methylaminomethyl-2-(S-geranyl)thiouridine34 in tRNA  (cytosol)

60127. MNXR174476_c
   deoxyhemoglobin <-> Fe-protoporphyrin IX + a globin fragment  (cytosol)

60128. MNXR175830_c
   beta-hematin <-> 2 Fe-protoporphyrin IX  (cytosol)

60129. MNXR184623_c
   deoxyhemoglobin + H2O <-> Fe-protoporphyrin IX + 2 a globin fragment  (cytosol)

60130. MNXR185769_c
   deoxyhemoglobin + H2O <-> Fe-protoporphyrin IX + a globin fragment  (cytosol)

60131. MNXR175957_c
   a large peptide (>20 AA) <-> a globin fragment  (cytosol)

60132. MNXR184107_c
   2 a large peptide (>20 AA) <-> a globin fragment + H2O  (cytosol)

60133. MNXR111848_c
   monoethylglycinexylidide <-> lidocaine  (cytosol)

60134. MNXR119980_c
   CMP + alkyl,acyl-sn-glycero-3-phospho-1D-myo-inositol <-> a 1,2-dialkylglycerol + CDP-1L-myo-inositol  (cytosol)

60135. MNXR184001_c
   CMP + Dialkylglycerophosphoinositols <-> CDP-1L-myo-inositol + 1-2-Dialkylglycerols  (cytosol)

60136. MNXR189531_c
   Heptosyl-heptosyl-kdo2-lipidA + ATP <-> 3 H(+) + ADP + phospho-heptosyl-heptosyl-Kdo2-lipidA  (cytosol)

60137. MNXR189532_c
   (heptosyl)2-Kdo2-lipid A + ATP <-> H(+) + ADP + phospho-heptosyl-heptosyl-Kdo2-lipidA  (cytosol)

60138. MNXR170126_c
   diphosphate + 2-hydroxy-7,8-dihydropteroate <-> 4-aminosalicylate + (7,8-dihydropterin-6-yl)methyl diphosphate  (cytosol)

60139. MNXR179120_c
   ATP + 6-hydroxymethyl dihydropterin <-> (7,8-dihydropterin-6-yl)methyl diphosphate + AMP  (cytosol)

60140. MNXR157896_c
   5-Guanidino-2-oxopentanoate + H2O2 <-> CO2 + 4-guanidinobutanoate + H2O  (cytosol)

60141. MNXR100164_c
   Chondroitin sulfate B (IdoA2S-GalNAc4S), precursor 4 <-> Chondroitin sulfate A (GalNAc4S-GlcA) and B (IdoA2S-GalNAc4S), precursor 3  (cytosol)

60142. MNXR100165_c
   Heparan sulfate, precursor 10 <-> Heparan sulfate, precursor 11  (cytosol)

60143. MNXR100216_c
   Glucosyl Phosphoglycerol (SA) <-> 2 Glycerol teichoic acid (n=25), unlinked, D-ala substituted + 2 Glycerol teichoic acid (n=25), unlinked, glucose substituted + 2 Glycerol teichoic acid (n=25), unlinked, unsubstituted  (cytosol)

60144. MNXR136404_c
   Glucosyl Phosphoglycerol (SA) <-> 2 glycerol teichoic acid (n=25), unlinked, + 2 Glycerol teichoic acid (n=25), unlinked, D-ala substituted + 2 Glycerol teichoic acid (n=25), unlinked, unsubstituted  (cytosol)

60145. MNXR100507_c
   7,8-dihydropterin-6-ylmethyl-1-(4-aminophenyl)-1-deoxy-D-ribitol + phosphate <-> 7,8-dihydropterin-6-ylmethyl-1-(4-aminophenyl)-1-deoxy-D-ribitol 5'-phosphate + H2O  (cytosol)

60146. MNXR100560_c
   CO2 + 2-O-(3'-hydroxy)phytanyl-3-O-phytanyl-sn-glycero-l-phosphoethanolamine <-> 2-O-(3'-hydroxy)phytanyl-3-O-phytanyl-sn-glycero-l-phosphoserine  (cytosol)

60147. MNXR100828_c
   Di-myo-inositol 1,1' phosphate + phosphate <-> Phospho-di-myo-inositol 1,1' phosphate + H2O  (cytosol)

60148. MNXR102189_c
   2 2-Octaprenyl-3-methyl-5-hydroxy-6-methoxy-1,4-benzoquinol (5 repeating units) <-> 2 2-Octaprenyl3-methyl-6-methoxy-1,4-benzoquinol (5 repeating units) + O2  (cytosol)

60149. MNXR102205_c
   2 2-Octaprenyl-6-hydroxyphenol (5 repeating units) <-> 2 2-Octaprenylphenol (5 repeating units) + O2  (cytosol)

60150. MNXR136086_c
   CO2 + 2-Octaprenylphenol (5 repeating units) <-> 3-Octaprenyl-4-hydroxybenzoate (5 repeating units)  (cytosol)

60151. MNXR102318_c
   diphosphate + Pinolenyl-coa + AMP <-> Pinolenic acid (18:3(5Z,9Z,12Z)) + ATP + CoA  (cytosol)

60152. MNXR102400_c
   1 2 Diacylglycerol (yeast specific) + Phosphatidylcholine (yeast specific) <-> 1 Acyl sn glycerol 3 phosphocholine (yeast specific) + Triglyceride (yeast specific)  (cytosol)

60153. MNXR102424_c
   CMP <-> 3 5 Cyclic CMP + H2O  (cytosol)

60154. MNXR102465_c
   diphosphate + Pseudoecgonyl-CoA + AMP <-> 3 H(+) + Pseudoecgonine + ATP + CoA  (cytosol)

60155. MNXR110491_c
   Pseudoecgonyl-CoA + AMP <-> Pseudoecgonine + ATP + CoA  (cytosol)

60156. MNXR102568_c
   Phosphatidylglycerol (1-(11Z)-octadecenoyl,2-hexadecanoyl, 18:1(11Z)/16:0) + phosphate <-> Phosphatidylglycerophosphate (1-(11Z)-octadecenoyl,2-hexadecanoyl, 18:1(11Z)/16:0) + H2O  (cytosol)

60157. MNXR102569_c
   Phosphatidylglycerol (1-(9Z)-octadecenoyl,2-hexadecanoyl, 18:1(9Z)/16:0) + phosphate <-> Phosphatidylglycerophosphate (1-(9Z)-octadecenoyl,2-hexadecanoyl, 18:1(9Z)/16:0) + H2O  (cytosol)

60158. MNXR102570_c
   Phosphatidylglycerol (dioctadec-9-enoyl, n-C18 1) + phosphate <-> Phosphatidylglycerophosphate (dioctadec-9-enoyl, n-C18 1) + H2O  (cytosol)

60159. MNXR102571_c
   Phosphatidylglycerol (dioctadec-9-12-dienoyl, n-C18 2) + phosphate <-> Phosphatidylglycerophosphate (dioctadec-9-12-dienoyl, n-C18 2) + H2O  (cytosol)

60160. MNXR102572_c
   Phosphatidylglycerol (dioctadec-6-9-12-trienoyl, n-C18 3) + phosphate <-> Phosphatidylglycerophosphate (dioctadec-6-9-12-trienoyl, n-C18 3) + H2O  (cytosol)

60161. MNXR102573_c
   Phosphatidylglycerol (dioctadec-9-12-15-trienoyl, n-C18 3) + phosphate <-> Phosphatidylglycerophosphate (dioctadec-9-12-15-trienoyl, n-C18 3) + H2O  (cytosol)

60162. MNXR102574_c
   Phosphatidylglycerol (dioctadec-6-9-12-15-tetraenoyl, n-C18 4) + phosphate <-> Phosphatidylglycerophosphate (dioctadec-6-9-12-15-tetraenoyl, n-C18 4) + H2O  (cytosol)

60163. MNXR102575_c
   Phosphatidylglycerol (dimethylstearoyl, C19:0) + phosphate <-> Phosphatidylglycerophosphate (dituberculostearoyl, C19:0) + H2O  (cytosol)

60164. MNXR102582_c
   Phosphatidylglycerol phosphate Hp specific + H2O <-> Phosphatidylglycerol Hp specific + phosphate  (cytosol)

60165. MNXR102645_c
   CO2 + Phthiodolone <-> Phthiocerol precursor  (cytosol)

60166. MNXR99208_c
   diphosphate + AMP + Phthiocerol precursor bound coenzyme A <-> ATP + Phthiocerol precursor + CoA  (cytosol)

60167. MNXR102646_c
   CO2 + Phenolic phthiodiolone <-> Phenolic phthiocerol precursor  (cytosol)

60168. MNXR102684_c
   Phosphatidylinositol-3,4,5-trisphosphate (Homo sapiens) + ADP <-> Phosphatidylinositol-3,4-bisphosphate (Homo sapiens) + ATP  (cytosol)

60169. MNXR102706_c
   1-Phosphatidyl-1D-myo-inositol 3-phosphate (Homo sapiens) + ATP <-> Phosphatidylinositol-3,4-bisphosphate (Homo sapiens) + ADP  (cytosol)

60170. MNXR189789_c
   Phosphatidylinositol-3,4,5-trisphosphate (Homo sapiens) + H2O <-> Phosphatidylinositol-3,4-bisphosphate (Homo sapiens) + phosphate  (cytosol)

60171. MNXR189792_c
   1-Phosphatidyl-1D-myo-inositol 4-phosphate (Homo sapiens) + phosphate <-> Phosphatidylinositol-3,4-bisphosphate (Homo sapiens) + H2O  (cytosol)

60172. MNXR189794_c
   1-Phosphatidyl-1D-myo-inositol 3-phosphate (Homo sapiens) + phosphate <-> Phosphatidylinositol-3,4-bisphosphate (Homo sapiens) + H2O  (cytosol)

60173. MNXR189812_c
   1-Phosphatidyl-1D-myo-inositol 4-phosphate (Homo sapiens) + ATP <-> Phosphatidylinositol-3,4-bisphosphate (Homo sapiens) + ADP  (cytosol)

60174. MNXR103114_c
   diphosphate + ADP <-> ATP + phosphate  (cytosol)

60175. MNXR103238_c
   CO2 + Phosphatidylethanolamine Hp specific <-> Phosphatidylserine Hp specific  (cytosol)

60176. MNXR103389_c
   diphosphate + GDP <-> Guanosine 3,5-bis(diphosphate) + H2O  (cytosol)

60177. MNXR103137_c
   guanosine 3'-diphosphate 5'-triphosphate + H2O <-> Guanosine 3,5-bis(diphosphate) + phosphate  (cytosol)

60178. MNXR103476_c
   fructosylglycine + ATP <-> H(+) + Fructoseglycine ketone 3-phosphate + ADP  (cytosol)

60179. MNXR103498_c
   Neurotensin + H2O <-> Neurotensin 1-10 + Neurotensin 11-13  (cytosol)

60180. MNXR103499_c
   2 H(+) + Dynorphin A (1-5) + Dynorphin A (6-8) <-> Dynorphin A 1-8 + H2O  (cytosol)

60181. MNXR103500_c
   3 H(+) + D-Arginyl-L-arginyl-D-glutaminyl-L-phenylalanine + Dynorphin A (1-5) + Dynorphin B (10-13) <-> Dynorphin B + 2 H2O  (cytosol)

60182. MNXR103586_c
   5(S),6(S)-epoxy-15(R)-hydroxyeicosatetraenoate + H2O <-> 15-epi-lipoxin A4  (cytosol)

60183. MNXR103588_c
   5(S),6(S)-epoxy-15(R)-hydroxyeicosatetraenoate + H2O <-> 15-epi-lipoxin B4  (cytosol)

60184. MNXR103597_c
   5(S),6(S)-epoxy-15(R)-hydroxyeicosatetraenoate + H2O <-> 15(R)-Hydroxy-(5Z,8Z,11Z,13E)-eicosatetraenoate + O2  (cytosol)

60185. MNXR103604_c
   Prostaglandin PGE2 glyceryl ester <-> Prostaglandin PGB2 glyceryl ester + H2O  (cytosol)

60186. MNXR103621_c
   N-retinylidene-N-retinylethanolamine <-> Iso-A2E(13-cis)  (cytosol)

60187. MNXR103622_c
   N-retinylidene-N-retinylethanolamine <-> Iso-A2E(11-cis)  (cytosol)

60188. MNXR103623_c
   N-retinylidene-N-retinylethanolamine <-> Iso-A2E(9-cis)  (cytosol)

60189. MNXR103624_c
   N-retinylidene-N-retinylethanolamine <-> Iso-A2E(9,13-di-cis)  (cytosol)

60190. MNXR103633_c
   N-retinylidene-N-retinylethanolamine <-> Iso-A2E(9'-cis)  (cytosol)

60191. MNXR103640_c
   13,14-epoxy-retinol <-> 14-hydroxy-4,14-retro-retinol  (cytosol)

60192. MNXR103645_c
   Neuromedin B (4-10) + Neuromedin B (1-3) <-> Neuromedin B + H2O  (cytosol)

60193. MNXR103652_c
   ubiquinol-10 + Alpha-tocopheryl quinone <-> Alpha-tocopheryl hydroquinone + ubiquinone-10  (cytosol)

60194. MNXR103658_c
   Alpha-tocopheryl quinone <-> 8alpha-hydroxytocopherone  (cytosol)

60195. MNXR103659_c
   5,6-epoxy-alpha-tocopheryl quinone + H2O2 <-> 7,8-epoxy-8alpha-hydroperoxytocopherone + H2O  (cytosol)

60196. MNXR103660_c
   2,3-epoxy-alpha-tocopheryl quinone + H2O2 <-> 4alpha,5-epoxy-8alpha-hydroperoxytocopherone + H2O  (cytosol)

60197. MNXR103677_c
   5-HT-moduline + H2O <-> L-leucyl-L-serine + D-Ala-Leu  (cytosol)

60198. MNXR103679_c
   13,14-epoxy-retinol + H2O <-> 13,14-dihydroxy-retinol  (cytosol)

60199. MNXR103740_c
   4-hydroperoxy-H4-neuroprostane <-> 4-hydroxy-D4-neuroprostane + H2O  (cytosol)

60200. MNXR103741_c
   4-hydroperoxy-H4-neuroprostane <-> 4-hydroxy-E4-neuroprostane + H2O  (cytosol)

60201. MNXR103751_c
   17-hydroperoxy-H4-neuroprostane <-> 17-hydroxy-E4-neuroprostane + H2O  (cytosol)

60202. MNXR103752_c
   17-hydroperoxy-H4-neuroprostane <-> 17-hydroxy-D4-neuroprostane + H2O  (cytosol)

60203. MNXR103823_c
   Trans,cis,cis,cis,cis-2,10,13,16,19-docosapentaenoyl-CoA + H2O <-> 3(S)-hydroxy-docosa-10,13,16,19-all-cis-tetraenoyl-CoA  (cytosol)

60204. MNXR103827_c
   3(S)-hydroxy-tetracosa-12,15,18,21-all-cis-tetraenoyl-CoA <-> Trans,cis,cis,cis,cis-2,12,15,18,21-tetracosapentaenoyl-CoA + H2O  (cytosol)

60205. MNXR103857_c
   N,N-dimethylindoliumolate <-> N,N-dimethyldopaminequinone  (cytosol)

60206. MNXR103839_c
   H(+) + hordenine + O2 <-> N,N-dimethyldopaminequinone + H2O  (cytosol)

60207. MNXR103866_c
   8alpha-hydroxy-gama-tocopherone <-> Gama-tocopheryl quinone  (cytosol)

60208. MNXR103878_c
   3-oxo-10(R)-hydroxy-octadeca-6E,8E,12Z-trienoyl-CoA + H2O <-> (6E,8E,10R,12Z)-10-Hydroxy-3-oxooctadecatrienoic acid + CoA  (cytosol)

60209. MNXR103882_c
   3-oxo-10(S)-hydroxy-octadeca-6E,8E,12Z-trienoyl-CoA + H2O <-> H(+) + CoA + 3-oxo-10(S)-hydroxy-octadeca-6E,8E,12Z-trienoate  (cytosol)

60210. MNXR103884_c
   6,7-dihydro-5-oxo-12-epi-LTB4 + ATP + CoA <-> H(+) + diphosphate + 5-oxo-12(S)-hydroxy-eicosa-8E,10E,14Z-trienoyl-CoA + AMP  (cytosol)

60211. MNXR103908_c
   3(S),10(R)-OH-octadeca-6-trans-4,12-cis-trienoyl-CoA + H2O <-> H(+) + CoA + 3(S),10(R)-OH-octadeca-6-trans-4,12-cis-trienoate  (cytosol)

60212. MNXR103909_c
   10,11-dihydro-LTB4-CoA + O2 <-> 5(S),12(R)-dihydroxy-eicosa-2,8-trans-6,14-cis-tetraenoyl-CoA + H2O2  (cytosol)

60213. MNXR103910_c
   diphosphate + 10,11-dihydro-LTB4-CoA + AMP <-> ATP + CoA + 10,11-dihydro-leukotriene B4  (cytosol)

60214. MNXR103931_c
   5(S),6(S)-epoxy-15(R)-HEPE + H2O <-> 15(R)-HEPE + O2  (cytosol)

60215. MNXR103933_c
   H(+) + 5(S),6(S)-epoxy-15(R)-HEPE + H2O <-> 15-Epi-lipoxin B5  (cytosol)

60216. MNXR103934_c
   5(S),6(S)-epoxy-15(R)-HEPE + H2O <-> 15-epi-lipoxin A5  (cytosol)

60217. MNXR103963_c
   H(+) + 18-CoA-18-oxo-dinorleukotriene B4 + H2O <-> Omega-Carboxy-trinor-leukotriene B4 + CoA  (cytosol)

60218. MNXR103964_c
   H2O2 + 18E-20-oxo-20-CoA-LTB4 <-> 20-CoA-20-oxo-leukotriene B4 + O2  (cytosol)

60219. MNXR103965_c
   diphosphate + AMP + 20-CoA-20-oxo-leukotriene B4 <-> W-carboxy leukotriene B4 + ATP + CoA  (cytosol)

60220. MNXR103770_c
   H(+) + W-carboxy leukotriene B4 + H2O <-> 20-trihydroxy-leukotriene-B4  (cytosol)

60221. MNXR103972_c
   (15S)-hydroperoxy-(8Z,11Z,13E)-eicosatrienoate <-> 15(S)-HETrE + H2O  (cytosol)

60222. MNXR103976_c
   H(+) + CoA + 18-carboxy-dinor-LTE4 <-> CoA-omega-COOH-dinor-LTE4 + H2O  (cytosol)

60223. MNXR103981_c
   CoA-18-COOH-16E-dinor-LTE5 + H2O2 <-> O2 + CoA-omega-COOH-dinor-LTE4  (cytosol)

60224. MNXR103991_c
   8alpha-hydroxy-gama-tocopherone <-> Gama-tocopheroxyl radical + H2O  (cytosol)

60225. MNXR104049_c
   Benzo[a]pyrene-2,3-oxide + H2O <-> Benzo[a]pyrene-2,3-diol  (cytosol)

60226. MNXR104050_c
   4,5-Dihydroxybenzo[a]pyrene <-> Benzo[a]pyrene-4,5-oxide + H2O  (cytosol)

60227. MNXR184365_c
   Benzo[a]pyrene-4,5-oxide + H2O <-> (4R,5R)-benzo[a]pyrene-trans-4,5-dihydrodiol  (cytosol)

60228. MNXR104053_c
   trans-3,4-Dihydro-3,4-dihydroxy-7,12-dimethylbenz[a]anthracene <-> 1a,11b-Dihydro-4,9-dimethylbenz[a]anthra[3,4-b]oxirene + H2O  (cytosol)

60229. MNXR104056_c
   Dibenzo[a,l]pyrene-11,12-diol <-> Dibenzo[a,l]pyrene-11,12-epoxide + H2O  (cytosol)

60230. MNXR104164_c
   streptomycin + ATP <-> diphosphate + 3"-Adenylylstreptomycin  (cytosol)

60231. MNXR104518_c
   Coniferonyl-coa + Sulfoquinovosyldiacylglycerol (1-(11Z)-octadecenoyl,2-hexadecanoyl, 18:1(11Z)/16:0) <-> 2'-O-all-cis-5,9,12,15-octadecatetraenoyl-sulfoquinovosyldiacylglycerol (2'-18:4(5,9,12,15)/18:1(11Z)/16:0) + CoA  (cytosol)

60232. MNXR104519_c
   Coniferonyl-coa + Sulfoquinovosyldiacylglycerol (1-(9Z)-octadecenoyl,2-hexadecanoyl, 18:1(9Z)/16:0) <-> 2'-O-all-cis-5,9,12,15-octadecatetraenoyl-sulfoquinovosyldiacylglycerol (2'-18:4(5,9,12,15)/18:1(9Z)/16:0) + CoA  (cytosol)

60233. MNXR104520_c
   Pinolenyl-coa + Sulfoquinovosyldiacylglycerol (1-(11Z)-octadecenoyl,2-hexadecanoyl, 18:1(11Z)/16:0) <-> 2'-O-all-cis-5,9,12-octadecatrienoyl-sulfoquinovosyldiacylglycerol (2'-18:3(5,9,12)/18:1(11Z)/16:0) + CoA  (cytosol)

60234. MNXR104521_c
   Pinolenyl-coa + Sulfoquinovosyldiacylglycerol (1-(9Z)-octadecenoyl,2-hexadecanoyl, 18:1(9Z)/16:0) <-> 2'-O-all-cis-5,9,12-octadecatrienoyl-sulfoquinovosyldiacylglycerol (2'-18:3(5,9,12)/18:1(9Z)/16:0) + CoA  (cytosol)

60235. MNXR104737_c
   cis-aconitate + ubiquinol-8 <-> ubiquinone-8 + tricarballylate  (cytosol)

60236. MNXR144774_c
   cis-aconitate + ubiquinol-2 <-> tricarballylate + ubiquinone-2  (cytosol)

60237. MNXR150592_c
   2 H(+) + (2S,3S,5R,10R,12S,14S,15R,16R)-2-amino-12,16-dimethylicosane-3,5,10,14,15-pentol + 2 tricarballylate <-> fumonisin B1 + 2 H2O  (cytosol)

60238. MNXR164575_c
   cis-aconitate + FADH2 <-> H(+) + FAD + tricarballylate  (cytosol)

60239. MNXR105456_c
   ATP-energy + ADP + phosphate <-> ATP + H2O  (cytosol)

60240. MNXR105459_c
   FADH2 <-> FAD + FADH-redox-potential  (cytosol)

60241. MNXR106348_c
   2 pyrimidine 2'-deoxyriboside 5'-phosphate <-> cyclobutadipyrimidine bis(deoxyribonucleotide)  (cytosol)

60242. MNXR106363_c
   Dinucleotide + H2O <-> 2 Mononucleotide  (cytosol)